# O-Antigen nucleotide sugar biosynthesis - Wolbachia endosymbiont of Liriomyza huidobrensis wLhui
KEGG pathway wenl00541
Organism: Wolbachia endosymbiont of Liriomyza huidobrensis wLhui (Prokaryotes > Bacteria > Alphaproteobacteria > Rickettsiales)
Genes are placed on KEGG's reference pathway by orthology. The organism may not use every step.
Only part of this genome's gene assignments is listed here.
Class: Metabolism > Glycan biosynthesis and metabolism

## Reactions
- N-Acetyl-alpha-D-glucosamine 1-phosphate => UDP-N-acetyl-alpha-D-glucosamine. UTP + N-Acetyl-alpha-D-glucosamine 1-phosphate <=> Diphosphate + UDP-N-acetyl-alpha-D-glucosamine (R00416, EC 2.7.7.23). Catalysed by bifunctional UDP-N-acetylglucosamine pyrophosphorylase / glucosamine-1-phosphate N-acetyltransferase: glmU (ACFDSB_05715).
